NT5022 (franciscozorrilla/melanie_screen_GEMs): Carbohydrates and related molecules
Organism: an organism or community that the file does not name
14 reactions and 4 genes.
The model file names no subsystems; reactions are grouped by the subsystem or pathway that their identifiers have in BiGG, VMH, KEGG or MetaCyc, so a group may be only a fragment of its pathway.

- Starch => Dextrin in the extracellular space. Alpha amylase (EC 3.2.1.1), encoded by NZ_CP028341_1_802.
- H2O + Nicotinamide adenine dinucleotide + Propanal => 2 H+ + Nicotinamide adenine dinucleotide - reduced + Propionate (n-C3:0) in the cytosol. Aldehyde dehydrogenase  propanal  NAD, no gene assigned.
- H2O + Nicotinamide adenine dinucleotide + Aminoacetaldehyde => Glycine + H+ + Nicotinamide adenine dinucleotide - reduced in the cytosol. Aldehyde dehydrogenase  aminoacetaldehyde  NAD, no gene assigned.
- L-Arabinose + H+ + Nicotinamide adenine dinucleotide phosphate - reduced <=> Nicotinamide adenine dinucleotide phosphate + L Arabinitol in the cytosol. Arabinose reductase (EC 1.1.1.2, 1.1.1.21), encoded by NZ_CP028341_1_1372.
- 2 Glyoxylate + H+ => CO2 + 2 Hydroxy 3 oxopropanoate in the cytosol. Glyoxalate carboligase (EC 4.1.1.47), no gene assigned.
- (R)-Glycerate + Nicotinamide adenine dinucleotide <=> H+ + Nicotinamide adenine dinucleotide - reduced + 2 Hydroxy 3 oxopropanoate in the cytosol. 2 hydroxy 3 oxopropionate reductase  NAD (EC 1.1.1, 1.1.1.60), no gene assigned.
- ATP + D Gluconate => 6-Phospho-D-gluconate + ADP + H+ in the cytosol. Gluconokinase (EC 2.7.1.12), no gene assigned.
- ATP + 2-Inosose => ADP + Dihydroxyacetone phosphate + 2 H+ + Malonate semialdehyde in the cytosol. Inositol catabolic reactions  lumped, no gene assigned.
- 3 H2O + Alpha L Arabinan => 3 L-Arabinose in the extracellular space. Alpha N arabinofuranosidase, encoded by NZ_CP028341_1_1682.
- 2-Methylcitrate <=> Methylisocitrate in the cytosol. Methyl cis aconitase, no gene assigned.
- 2 H2O + Dextrin => 2 D-Glucose in the cytosol. Maltodextrin glucosidase  dextrin, encoded by NZ_CP028341_1_1731.
- H2O + Salicin 6-phosphate => D-Glucose 6-phosphate + 2 Hydroxymethyl phenol in the cytosol. Salicin 6 phosphate glucohydrolase (EC 3.2.1.86), no gene assigned.
- Flavin adenine dinucleotide oxidized + D-Sorbitol <=> Flavin adenine dinucleotide reduced + L Sorbose in the cytosol. D sorbitol dehydrogenase (EC 1.1.99.21), no gene assigned.
- H+ + L-tartrate => CO2 + (R)-Glycerate in the cytosol. Tartrate decarboxylase (EC 4.1.1.73), no gene assigned.